Path2Models BMID000000141882: Peptidoglycan biosynthesis
Organism: Bacteroides salanitronis (strain DSM 18170 / JCM 13567 / BL78)
15 reactions and 21 genes.
The model assigns no subsystems; reactions are grouped by the KEGG pathway of their KEGG reaction, so a group may be only a fragment of its pathway. Arrows are two-way because the pipeline did not curate directions.

1. UDP-N-acetylmuramoyl-L-alanyl-D-glutamyl-meso-2,6-diaminoheptanedioate:D-alanyl-D-alanine ligase(ADP-forming), EC 6.3.2.10, 6.3.2.15
   H(+) + UDP-N-acetylmuramoyl-L-alanyl-D-glutamyl-6-carboxy-L-lysyl-D-alanyl-D-alanine + ADP + phosphate <-> UDP-N-acetylmuramoyl-L-alanyl-D-gamma-glutamyl-meso-2,6-diaminoheptanedioate(4-) + ATP + D-alanyl-D-alanine  (intracellular)
   Genes: Bacsa_1619 or MetaCyc_GHA0_1731_MONOMER

2. D-alanine:D-alanine ligase (ADP-forming), EC 6.3.2.4
   H(+) + D-alanyl-D-alanine + ADP + phosphate <-> 2 D-alanine zwitterion + ATP  (intracellular)
   Genes: Bacsa_1450 or MetaCyc_GHA0_1560_MONOMER

3. UDP-N-acetylmuramoyl-L-alanyl-D-glutamyl-L-lysine:alanyl-D-alanine ligase (ADP-forming), EC 6.3.2.10
   H(+) + ADP + UDP-N-acetyl-alpha-D-muramoyl-L-alanyl-gamma-D-glutamyl-L-lysyl-D-alanyl-D-alanine + phosphate <-> ATP + D-alanyl-D-alanine + UDP-N-acetylmuramoyl-L-alanyl-D-gamma-glutamyl-L-lysine(3-)  (intracellular)
   Genes: Bacsa_1619

4. UDP-N-acetylmuramoyl-L-alanyl-D-glutamate:(L)-meso-2,6-diaminoheptanedioate gamma-ligase (ADP-forming), EC 6.3.2.13
   H(+) + UDP-N-acetylmuramoyl-L-alanyl-D-gamma-glutamyl-meso-2,6-diaminoheptanedioate(4-) + ADP + phosphate <-> ATP + meso-2,6-diaminopimelic acid dizwitterion + UDP-N-acetylmuramoyl-L-alanyl-D-glutamate(4-)  (intracellular)
   Genes: Bacsa_2035 or MetaCyc_GHA0_2154_MONOMER

5. UDP-N-acetylmuramoyl-L-alanine:D-glutamate ligase(ADP-forming), EC 6.3.2.9
   H(+) + ADP + phosphate + UDP-N-acetylmuramoyl-L-alanyl-D-glutamate(4-) <-> UDP-N-acetylmuramoyl-L-alaninate(3-) + ATP + D-glutamate  (intracellular)
   Genes: Bacsa_2033 or MetaCyc_GHA0_2152_MONOMER

6. UDP-N-acetylmuramate:L-alanine ligase (ADP-forming), EC 6.3.2.8
   H(+) + UDP-N-acetylmuramoyl-L-alaninate(3-) + ADP + phosphate <-> ATP + L-alanine zwitterion + UDP-N-acetyl-alpha-D-muramate  (intracellular)
   Genes: Bacsa_2030 or MetaCyc_GHA0_2149_MONOMER

7. UDP-N-acetylmuramate:NADP+ oxidoreductase, EC 1.1.1.158
   H(+) + NADH(2-) + UDP-N-acetyl-3-O-(1-carboxylatovinyl)-alpha-D-glucosamine <-> UDP-N-acetyl-alpha-D-muramate + NAD(+)  (intracellular)
   Genes: Bacsa_0989

8. UDP-N-acetylmuramate:NADP+ oxidoreductase, EC 1.1.1.158
   H(+) + UDP-N-acetyl-3-O-(1-carboxylatovinyl)-alpha-D-glucosamine + NADPH <-> NADP(+) + UDP-N-acetyl-alpha-D-muramate  (intracellular)
   Genes: Bacsa_0989 or MetaCyc_GHA0_1096_MONOMER

9. undecaprenyl-diphosphate phosphohydrolase, EC 3.6.1.27
   H2O + Undecaprenyl diphosphate <-> H(+) + ditrans,octacis-undecaprenyl phosphate + phosphate  (intracellular)
   Genes: Bacsa_2304 or MetaCyc_GHA0_2436_MONOMER

10. UDPMurAc(oyl-L-Ala-D-gamma-Glu-L-Lys-D-Ala-D-Ala):undecaprenyl-phosphate phospho-N-acetylmuramoyl-pentapeptide-transferase, EC 2.7.8.13
   undecaprenyldiphosphonato-N-acetylmuramoyl-L-alanyl-D-gamma-glutamyl-L-lysyl-D-alanyl-D-alanine + UMP(2-) <-> UDP-N-acetyl-alpha-D-muramoyl-L-alanyl-gamma-D-glutamyl-L-lysyl-D-alanyl-D-alanine + ditrans,octacis-undecaprenyl phosphate  (intracellular)
   Genes: Bacsa_2034

11. UDP-N-acetylmuramoyl-L-alanyl-gamma-D-glutamyl-meso-2,6-diaminopimeloyl-D-alanyl-D-alanine:undecaprenyl-phosphate phospho-N-acetylmuramoyl-pentapeptide-transferase, EC 2.7.8.13
   UDP-N-acetylmuramoyl-L-alanyl-D-glutamyl-6-carboxy-L-lysyl-D-alanyl-D-alanine + ditrans,octacis-undecaprenyl phosphate <-> N-acetylmuramoyl-L-alanyl-D-glutamyl-meso-2,6-diaminopimelyl-D-alanyl-D-alanine-diphosphoundecaprenol + UMP(2-)  (intracellular)
   Genes: Bacsa_2034 or MetaCyc_GHA0_2153_MONOMER

12. UDP-N-acetyl-D-glucosamine:undecaprenyl-diphospho-N-acetylmuramoyl-L-alanyl-gamma-D-glutamyl-meso-2,6-diaminopimeloyl-D-alanyl-D-alanine 4-beta-N-acetylglucosaminlytransferase, EC 2.4.1.227
   H(+) + N-acetylmuramoyl-L-alanyl-D-glutamyl-meso-2,6-diaminopimelyl-D-alanyl-D-alanine-diphosphoundecaprenyl-N-acetylglucosamine + UDP <-> N-acetylmuramoyl-L-alanyl-D-glutamyl-meso-2,6-diaminopimelyl-D-alanyl-D-alanine-diphosphoundecaprenol + UDP-N-acetyl-alpha-D-glucosamine(2-)  (intracellular)
   Genes: Bacsa_2031 or MetaCyc_GHA0_2150_MONOMER

13. Phosphoenolpyruvate:UDP-N-acetyl-D-glucosamine 1-carboxyvinyl-transferase, EC 2.5.1.7
   UDP-N-acetyl-alpha-D-glucosamine(2-) + phosphoenolpyruvate <-> UDP-N-acetyl-3-O-(1-carboxylatovinyl)-alpha-D-glucosamine + phosphate  (intracellular)
   Genes: Bacsa_1461 or MetaCyc_GHA0_1571_MONOMER

14. UDP-N-acetyl-D-glucosamine:N-acetyl-alpha-D-muramyl(oyl-L-Ala-gamma-D-Glu-L-Lys-D-Ala-D-Ala)-diphosphoundecaprenol 4-beta-N-acetylglucosaminlytransferase, EC 2.4.1.227
   H(+) + undecaprenyldiphosphonato-N-acetyl-(N-acetylglucosaminyl)muramoyl-L-alanyl-gamma-D-glutamyl-L-lysyl-D-alanyl-D-alanine + UDP <-> undecaprenyldiphosphonato-N-acetylmuramoyl-L-alanyl-D-gamma-glutamyl-L-lysyl-D-alanyl-D-alanine + UDP-N-acetyl-alpha-D-glucosamine(2-)  (intracellular)
   Genes: Bacsa_2031 or MetaCyc_GHA0_2150_MONOMER

15. glycyl-tRNA:undecaprenyl-diphospho-N-acetylmuramoyl-(N-acetylglucosamine)-L-alanyl-D-isoglutaminyl-L-lysyl-(glycyl)3-D-alanyl-D-alanine glycyltransferase, EC 2.3.2.18
   undecaprenyldiphospho-N-acetyl-(N-acetylglucosaminyl)muramoyl-L-alanyl-D-isoglutaminyl-(glycyl)3-L-lysyl-D-alanyl-D-alanine + 2 glycyl-tRNA(Gly) <-> undecaprenyldiphospho-N-acetyl-(N-acetylglucosaminyl)muramoyl-L-alanyl-D-isoglutaminyl-(glycyl)5-L-lysyl-D-alanyl-D-alanine + 2 tRNA(Gly)  (intracellular)
   Genes: Bacsa_0929